Geraniol degradation in Ruminococcus champanellensis (metagenomic species pangenome msp_0367)
Subsystem of Gut microbiome atlas model msp_0367, a genome-scale metabolic model of Ruminococcus champanellensis (metagenomic species pangenome msp_0367). It holds 3 reactions.
The model file names no subsystems; reactions are grouped by the subsystem or pathway that their identifiers have in BiGG, VMH, KEGG or MetaCyc, so a group may be only a fragment of its pathway.

1. 3-hydroxy-5-methylhex-4-enoyl-CoA hydro-lyase (rxn07882), EC 4.2.1.17
   H2O + (2E)-5-Methylhexa-2,4-dienoyl-CoA => 3-Hydroxy-5-methylhex-4-enoyl-CoA  (cytosol)

2. 3-hydroxy-5-methylhex-4-enoyl-CoA:NAD+ oxidoreductase (rxn07883), EC 1.1.1.35
   NADH + H+ + 5-Methyl-3-oxo-4-hexenoyl-CoA => NAD + 3-Hydroxy-5-methylhex-4-enoyl-CoA  (cytosol)

3. geranoyl-CoA:carbon-dioxide ligase (ADP-forming) (rxn11569), EC 6.4.1.5
   ATP + H2CO3 + Geranoyl-CoA <=> ADP + Phosphate + H+ + Isohexenyl-glutaconyl-CoA  (cytosol)